Lactobacillus agilis strain UMNLA1 (Tjmoutinho/Lactobacillus): Exchange and demand reactions
Organism: Ligilactobacillus agilis
84 reactions.

Boundary reactions, extracellular, both ways: H+; L-methionine R-oxide; Pb; Glycine; L-alanylglycine; ala-L-Thr-L; ala-L-glu-L; Salicin; Cd2+; GLUM; D-Fructose; H2O; L-Glutamate; Na+; Cu2+; D-Mannitol; Cys-Gly; NH3; Fe2+; Maltose; Nicotinamide ribonucleotide; Glycerol; Gly-Met; Phosphate; L-Methionine; Zn2+; ala-L-asp-L; Sucrose; Dulcose; Gly-Phe; D-Serine; L-Serine; D-Methionine; N-Acetyl-D-glucosamine; Gly-Cys; Ursin; XAN; Gly-Gln; Sorbitol; D-Alanine; Mg; L-Malate; D-Mannose; L-Lysine; Gly-Tyr; fe3; Mn2+; Co2+; L-Methionine S-oxide; 2-Oxoglutarate; Hg2+; Ala-Leu; gly-asp-L; D-Glucose; TRHL; HYXN; gly-pro-L; Gly-Leu; BIOT; O2; gly-glu-L; Ala-Gln; Uracil; met-L-ala-L; gly-asn-L; K+; Ala-His; CO2; L-Tryptophan; Riboflavin; Ca2+; Menaquinone 7; S-Ribosylhomocysteine; Spermidine; L-Valine; Cl-; Folate; Thiamin; CoA; Heme; ocdca; Sulfate; L-Isoleucine.

Boundary reactions, cytosol, both ways: Biomass.